Mycobacterium_SEED_model (GalanVE/MeIA_2025_Bioinformatica): genome-scale metabolic model of an organism or community that the file does not name
File Mabs.sbml in the GitHub repository GalanVE/MeIA_2025_Bioinformatica.

The model has 1400 reactions, 1565 metabolites and 853 genes. Metabolites by compartment: cytosol_0 1371, extracellular_0 194.
The model file names no subsystems; reactions are grouped by the subsystem or pathway that their identifiers have in BiGG, VMH, KEGG or MetaCyc, so a group may be only a fragment of its pathway.

Subsystems (reactions, genes):
- Reactions with no subsystem: 358, 317
- Transport: 107, 81
- Exchange and demand reactions: 100, 0
- Purine metabolism: 59, 63
- Pyrimidine metabolism: 33, 35
- Arginine and proline metabolism: 28, 38
- Porphyrin and chlorophyll metabolism: 28, 18
- Fatty acid biosynthesis: 27, 35
- Glycine, serine and threonine metabolism: 25, 41
- Valine, leucine and isoleucine degradation: 22, 50
- Fatty acid elongation: 19, 35
- Alanine, aspartate and glutamate metabolism: 19, 32
- Glycolysis / Gluconeogenesis: 18, 38
- Phenylalanine, tyrosine and tryptophan biosynthesis: 16, 18
- Lipopolysaccharide biosynthesis: 16, 1
- Folate biosynthesis: 15, 11
- Ubiquinone and other terpenoid-quinone biosynthesis: 15, 21
- Histidine metabolism: 14, 27
- Terpenoid backbone biosynthesis: 14, 9
- Pantothenate and CoA biosynthesis: 13, 11
- Nicotinate and nicotinamide metabolism: 13, 14
- Fatty Acid Degradation: 13, 47
- Cysteine and methionine metabolism: 13, 16
- Glyoxylate and dicarboxylate metabolism: 13, 30
- Pentose phosphate pathway: 12, 14
- Phenylalanine metabolism: 11, 17
- Amino sugar and nucleotide sugar metabolism: 11, 14
- Galactose metabolism: 11, 11
- Citrate cycle (TCA cycle): 10, 11
- beta-Alanine metabolism: 10, 36
- One carbon pool by folate: 10, 8
- Naphthalene degradation: 10, 11
- Lysine degradation: 9, 10
- Propanoate metabolism: 9, 8
- Primary bile acid biosynthesis: 9, 8
- Riboflavin metabolism: 9, 9
- Glycerophospholipid metabolism: 9, 14
- Vitamin B6 metabolism: 9, 7
- Valine, leucine and isoleucine biosynthesis: 8, 8
- Lysine biosynthesis: 8, 6
- Peptidoglycan biosynthesis: 7, 6
- Thiamine metabolism: 7, 5
- Fructose and mannose metabolism: 7, 8
- Pyruvate metabolism: 6, 8
- Starch and sucrose metabolism: 6, 7
- Pentose and glucuronate interconversions: 6, 7
- Tyrosine metabolism: 6, 12
- Anthocyanin biosynthesis: 6, 1
- Glutathione metabolism: 5, 15
- Benzoate degradation: 5, 10
- Streptomycin biosynthesis: 5, 5
- Taurine and hypotaurine metabolism: 5, 5
- Phenylpropanoid biosynthesis: 5, 2
- Nitrogen metabolism: 5, 5
- Inositol phosphate metabolism: 5, 6
- Tryptophan metabolism: 5, 4
- Ascorbate and aldarate metabolism: 4, 3
- Polycyclic aromatic hydrocarbon degradation: 4, 6
- Geraniol degradation: 4, 6
- Retinol metabolism: 4, 8
- D-Glutamine and D-glutamate metabolism: 4, 3
- Isoquinoline alkaloid biosynthesis: 4, 2
- Limonene and pinene degradation: 3, 2
- Methane metabolism: 3, 3
- Ether lipid metabolism: 3, 2
- alpha-Linolenic acid metabolism: 3, 5
- Atrazine degradation: 3, 2
- Chlorocyclohexane and chlorobenzene degradation: 3, 24
- Sulfur metabolism: 3, 5
- Flavone and flavonol biosynthesis: 3, 2
- Carbon fixation in photosynthetic organisms: 3, 4
- Aminobenzoate degradation: 3, 3
- Fluorobenzoate degradation: 3, 1
- Chloroalkane and chloroalkene degradation: 3, 11
- Drug metabolism - cytochrome P450: 3, 7
- Dioxin degradation: 3, 4
- Biotin metabolism: 3, 3
- Glycerolipid metabolism: 3, 16
- C5-Branched dibasic acid metabolism: 2, 1
- Sphingolipid metabolism: 2, 1
- Caprolactam degradation: 2, 3
- Phosphonate and phosphinate metabolism: 2, 2
- Carbon fixation pathways in prokaryotes: 2, 7
- Steroid biosynthesis: 2, 1
- Cyanoamino acid metabolism: 2, 2
- Monoterpenoid biosynthesis: 2, 2
- Arachidonic acid metabolism: 2, 1
- Indole alkaloid biosynthesis: 2, 2
- D-Arginine and D-ornithine metabolism: 2, 1
- superpathway of chorismate metabolism: 2, 1
- Butanoate metabolism: 2, 22
- sophoraflavanone G biosynthesis: 2, 2
- adenosylcobalamin biosynthesis II (aerobic): 2, 2
- D-Alanine metabolism: 2, 1
- aerobic respiration I (cytochrome c): 2, 10
- Carotenoid biosynthesis: 2, 2
- Zeatin biosynthesis: 2, 1
- long-chain fatty acid activation: 2, 20
- Drug metabolism - other enzymes: 2, 3
- Lipid A-core biosynthesis (E. coli K-12): 2, 0
- Biosynthesis of siderophore group nonribosomal peptides: 1, 1
- superpathway of purines degradation in plants: 1, 1
- (aminomethyl)phosphonate degradation: 1, 1
- kievitone detoxification: 1, 1
- pyruvate fermentation to opines: 1, 1
- 2-O-alpha-mannosyl-D-glycerate degradation: 1, 1
- Flavonoid biosynthesis: 1, 1
- Steroid degradation: 1, 2
- fructan biosynthesis: 1, 1
- glycerol degradation I: 1, 1
- Xylene degradation: 1, 2
- citrate lyase activation: 1, 1
- Clavulanic acid biosynthesis: 1, 1
- acetyl-CoA fermentation to butanoate II: 1, 5
- 1,3-propanediol biosynthesis (engineered): 1, 2
- rutin degradation: 1, 1
- succinoglycan biosynthesis: 1, 1
- superoxide radicals degradation: 1, 1
- TCA cycle VII (acetate-producers): 1, 2
- glycerol degradation V: 1, 1
- heterolactic fermentation: 1, 2
- superpathway of phospholipid biosynthesis II (plants): 1, 1
- ATP biosynthesis: 1, 4
- Isoflavonoid biosynthesis: 1, 1
- 4-hydroxyphenylacetate degradation: 1, 2
- lactose degradation II: 1, 1
- Toluene degradation: 1, 5
- ophiobolin F biosynthesis: 1, 1
- Biosynthesis of ansamycins: 1, 1
- Metabolism of xenobiotics by cytochrome P450: 1, 7
- L-lysine biosynthesis V: 1, 1
- Synthesis and degradation of ketone bodies: 1, 1
- L-valine degradation I: 1, 1
- Sesquiterpenoid and triterpenoid biosynthesis: 1, 1
- superpathway of cytosolic glycolysis (plants), pyruvate dehydrogenase and TCA cycle: 1, 2
- Styrene degradation: 1, 1
- sedoheptulose bisphosphate bypass: 1, 1
- Glycosphingolipid biosynthesis - ganglio series: 1, 1
- L-cysteine degradation III: 1, 1
- pentose phosphate pathway (oxidative branch) I: 1, 1

Biomass reaction GramNegativeBiomass auto biomass: 0.0250106 core oligosaccharide lipid A + 0.241799 L-Isoleucine + 0.0792636 L-Histidine + 0.0841036 CTP + 0.00309647 K+ + 0.00309647 Zn2+ + 0.00309647 Mg + 0.010648 Dianteisoheptadecanoylphosphatidylethanolamine + 0.00309647 Co2+ + 0.0160207 dGTP + 0.00309647 NADP + 0.00309647 ACP + 0.211073 L-Threonine + 0.010648 Stearoylcardiolipin (B. subtilis) + 0.246697 L-Arginine + 0.219088 L-Glutamine + 0.0908319 UTP + Protein biosynthesis + 0.00309647 Ubiquinone-8 + 0.375389 L-Leucine + 0.00309647 fe3 + RNA transcription + 0.184355 L-Proline + 0.427934 L-Alanine + 0.010648 Anteisoheptadecanoylcardiolipin (B. subtilis) + 0.00309647 Pyridoxal phosphate + 0.0160207 TTP + 0.00309647 Spermidine + 0.010648 Diisoheptadecanoylphosphatidylglycerol + 0.00309647 Mn2+ + 0.154519 L-Phenylalanine + 0.00309647 TPP + 0.0160207 dATP + 0.0472019 L-Tryptophan + 0.200831 L-Asparagine + 0.010648 Diisoheptadecanoylphosphatidylethanolamine + 40.1102 ATP + 0.00309647 Tetrahydrofolate + 0.00309647 5-Methyltetrahydrofolate + 0.00309647 2-Demethylmenaquinone 8 + 0.010648 phosphatidylethanolamine dioctadecanoyl + 0.00309647 Cu2+ + 0.00309647 10-Formyltetrahydrofolate + 0.127801 L-Methionine + DNA replication + 0.00309647 GSH + 0.00309647 Ca2+ + 0.0250106 Bactoprenyl diphosphate + 0.010648 Phosphatidylglycerol dioctadecanoyl + 0.00309647 Cl- + 0.285438 L-Lysine + 0.00309647 Heme + 0.00309647 S-Adenosyl-L-methionine + 0.00309647 NAD + 0.179456 L-Serine + 0.010648 Isoheptadecanoylcardiolipin (B. subtilis) + 0.352233 L-Valine + 0.120677 L-Tyrosine + 0.00309647 Calomide + 0.00309647 Siroheme + 0.0761465 L-Cysteine + 0.00309647 FAD + 0.00309647 Putrescine + 0.00309647 Sulfate + 0.00309647 Menaquinone 8 + 0.00309647 Fe2+ + 0.200831 L-Aspartate + 0.00309647 CoA + 0.00309647 Riboflavin + 0.010648 Dianteisoheptadecanoylphosphatidylglycerol + 0.135407 GTP + 0.50987 Glycine + 35.5403 H2O + 0.0250106 Peptidoglycan polymer (n subunits) + 0.219088 L-Glutamate + 0.0160207 dCTP => 40 ADP + 0.00309647 Dimethylbenzimidazole + 40 H+ + 0.484601 PPi + 0.00309647 apo-ACP + 0.0250106 Peptidoglycan polymer (n-1 subunits) + 0.00309647 Cobinamide + 39.9969 Phosphate + Biomass